One subsystem of m9-EX_fru_e:1.32Context_Model (extrevaro/e-merlin), a genome-scale metabolic model of Pseudomonas putida KT2440: 126 reactions and 9 genes.
The model file names no subsystems; reactions are grouped by the subsystem or pathway that their identifiers have in BiGG, VMH, KEGG or MetaCyc, so a group may be only a fragment of its pathway.

reaction | equation | compartment | EC | gene rule | PMID
3 Hydroxyacyl ACPCoA Transacylase | (R)-3-Hydroxydecanoyl-[acyl-carrier protein] + Coenzyme A <=> Acyl carrier protein + (R)-Hydroxydecanoyl-CoA | cytosol | - | PP_1408 | -
3 Hydroxyacyl ACPCoA Transacylase | (R)-3-Hydroxydodecanoyl-[acyl-carrier protein] + Coenzyme A <=> Acyl carrier protein + (R)-3-Hydroxydodecanoyl-CoA | cytosol | - | PP_1408 | -
3 Hydroxyacyl ACPCoA Transacylase | (R)-3-hydroxy-cis-dodec-5-enoyl-[acyl-carrier protein] + Coenzyme A <=> Acyl carrier protein + (R)-Hydroxydodecanoyl-5-en-CoA | cytosol | - | PP_1408 | -
3 Hydroxyacyl ACPCoA Transacylase | (R)-3-Hydroxytetradecanoyl-[acyl-carrier protein] + Coenzyme A <=> Acyl carrier protein + (R)-3-hydroxytetradecanoyl-coa | cytosol | - | PP_1408 | -
3 Hydroxyacyl ACPCoA Transacylase | (R)-3-hydroxy-cis-myristol-7-eoyl-[acyl-carrier protein] + Coenzyme A <=> Acyl carrier protein + (R)-3-hydroxy-cis-myristol-7-eoyl-CoA | cytosol | - | PP_1408 | -
3 Hydroxyacyl ACPCoA Transacylase | (R)-3-Hydroxyhexanoyl-[acyl-carrier protein] + Coenzyme A <=> Acyl carrier protein + (R)-Hydroxyhexanoyl-CoA | cytosol | - | PP_1408 | -
3 Hydroxyacyl ACPCoA Transacylase | (R)-3-Hydroxyoctanoyl-[acyl-carrier protein] + Coenzyme A <=> Acyl carrier protein + (R)-Hydroxyoctanoyl-CoA | cytosol | - | PP_1408 | -
Poly  3 hydroxyalkanoate  polymerase | Pre existent Polyhydroxyalkanoate granule + (R)-Hydroxyoctanoyl-CoA => C80 Medium chain length aliphatic Polyhydroxyalkanoate + Coenzyme A | cytosol | - | PP_5003 or PP_5005 | -
Poly 3 hydroxyalkanoate depolymerase  C80 | C80 Medium chain length aliphatic Polyhydroxyalkanoate + H2O => Pre existent Polyhydroxyalkanoate granule + 3 hydroxyoctanoic acid + H+ | cytosol | - | PP_5004 | -
Poly  3 hydroxyalkanoate  polymerase | Pre existent Polyhydroxyalkanoate granule + (R)-Hydroxydecanoyl-CoA => C100 Medium chain length aliphatic Polyhydroxyalkanote + Coenzyme A | cytosol | - | PP_5003 or PP_5005 | -
Poly 3 hydroxyalkanoate depolymerase  C100 | C100 Medium chain length aliphatic Polyhydroxyalkanote + H2O => Pre existent Polyhydroxyalkanoate granule + 3 hydroxydecanoic acid + H+ | cytosol | - | PP_5004 | -
Poly  3 hydroxyalkanoate  polymerase | Pre existent Polyhydroxyalkanoate granule + 3 Hydroxy 4Z decenoyl CoA => C101 Medium chain length aliphatic Polyhydroxyalkanote + Coenzyme A | cytosol | - | PP_5003 or PP_5005 | -
Poly 3 hydroxyalkanoate depolymerase  C101 | C101 Medium chain length aliphatic Polyhydroxyalkanote + H2O => Pre existent Polyhydroxyalkanoate granule + 3 Hydroxy 4Z decenic acid + H+ | cytosol | - | PP_5004 | -
Poly  3 hydroxyalkanoate  polymerase | Pre existent Polyhydroxyalkanoate granule + (R)-3-Hydroxydodecanoyl-CoA => C120 Medium chain length Polyhydroxyalkanoate + Coenzyme A | cytosol | - | PP_5003 | -
Poly 3 hydroxyalkanoate depolymerase  C120 | C120 Medium chain length Polyhydroxyalkanoate + H2O => Pre existent Polyhydroxyalkanoate granule + 3 Hydroxydodecanoic acid + H+ | cytosol | - | PP_5004 | -
Poly  3 hydroxyalkanoate  polymerase | Pre existent Polyhydroxyalkanoate granule + (R)-Hydroxydodecanoyl-5-en-CoA => C121 Medium chain length Polylydroxyalkanoate + Coenzyme A | cytosol | - | PP_5003 | -
Poly 3 hydroxyalkanoate depolymerase  C121 | C121 Medium chain length Polylydroxyalkanoate + H2O => Pre existent Polyhydroxyalkanoate granule + 3 Hydroxydodecanoic 5 en acid + H+ | cytosol | - | PP_5004 | -
Poly  3 hydroxyalkanoate  polymerase | Pre existent Polyhydroxyalkanoate granule + 3 hydroxy 6Z dodedecenyl CoA => C121d5 Medium chain length Polyhydroxyalkanoate + Coenzyme A | cytosol | - | PP_5003 | -
Poly 3 hydroxyalkanoate depolymerase  C121d6 | C121d5 Medium chain length Polyhydroxyalkanoate + H2O => Pre existent Polyhydroxyalkanoate granule + 3 Hydroxydodecanoic 6 en acid + H+ | cytosol | - | PP_5004 | -
Poly  3 hydroxyalkanoate  polymerase | Pre existent Polyhydroxyalkanoate granule + (R)-3-hydroxytetradecanoyl-coa => C140 Medium chain length Polylydroxyalkanoate + Coenzyme A | cytosol | - | PP_5003 | -
Poly 3 hydroxyalkanoate depolymerase  C140 | C140 Medium chain length Polylydroxyalkanoate + H2O => Pre existent Polyhydroxyalkanoate granule + 3 Hydroxytetradecanoic acid + H+ | cytosol | - | PP_5004 | -
Poly  3 hydroxyalkanoate  polymerase | Pre existent Polyhydroxyalkanoate granule + (R)-3-hydroxy-cis-myristol-7-eoyl-CoA => C141 Medium chain length Polyhydroxyalkanoate + Coenzyme A | cytosol | - | PP_5003 | -
Poly 3 hydroxyalkanoate depolymerase  C141 | C141 Medium chain length Polyhydroxyalkanoate + H2O => Pre existent Polyhydroxyalkanoate granule + 3 hydroxy cis myristol 7 en + H+ | cytosol | - | PP_5004 | -
Poly  3 hydroxyalkanoate  polymerase | Pre existent Polyhydroxyalkanoate granule + 3 hydroxy 5Z tetradecenyl CoA => C141 Medium chain length Polyhydroxyalkanoate cis 5 + Coenzyme A | cytosol | - | PP_5003 | -
Poly 3 hydroxyalkanoate depolymerase  C141 | C141 Medium chain length Polyhydroxyalkanoate cis 5 + H2O => Pre existent Polyhydroxyalkanoate granule + 3 hydroxy 5Z tetradecenic acid + H+ | cytosol | - | PP_5004 | -
Poly  3 hydroxyalkanoate  polymerase | Pre existent Polyhydroxyalkanoate granule + 3 hydroxy 5Z 8Z tetradecedienyl CoA => C142 Medium chain length Polyhydroxyalkanoate + Coenzyme A | cytosol | - | PP_5003 | -
Poly 3 hydroxyalkanoate depolymerase  C142 | C142 Medium chain length Polyhydroxyalkanoate + H2O => Pre existent Polyhydroxyalkanoate granule + 3 hydroxy 5Z 8Z tetradecedienic acid + H+ | cytosol | - | PP_5004 | -
Poly  3 hydroxyalkanoate  polymerase | Pre existent Polyhydroxyalkanoate granule + (R)-Hydroxyhexanoyl-CoA => C60 Medium chain length aliphatic Polyhydroxyalkanoate + Coenzyme A | cytosol | - | PP_5003 or PP_5005 | -
Poly 3 hydroxyalkanoate depolymerase  C60 | C60 Medium chain length aliphatic Polyhydroxyalkanoate + H2O => Pre existent Polyhydroxyalkanoate granule + 3 hydroxyhexanoic acid + H+ | cytosol | - | PP_5004 | -
Poly  3 hydroxyalkanoate  polymerase  R 3 Hydroxybutanoyl CoA | (R)-3-Hydroxybutyryl-CoA + Pre existent Polyhydroxyalkanoate granule => C40 Medium chain length aliphatic Polyhydroxyalcanoate + Coenzyme A | cytosol | - | PP_5003 or PP_5005 | -
Poly 3 hydroxyalkanoate depolymerase  C40 | C40 Medium chain length aliphatic Polyhydroxyalcanoate + H2O => Pre existent Polyhydroxyalkanoate granule + (R)-3-Hydroxybutanoate + H+ | cytosol | - | PP_5004 | -
Poly  3 hydroxyalkanoate  polymerase  R 3 Hydroxypentanoyl CoA | Pre existent Polyhydroxyalkanoate granule + 3 Hydroxpypentoyl CoA => C50 Medium chain length aliphatic Polyhydroxyalkanoate + Coenzyme A | cytosol | - | PP_5003 or PP_5005 | -
Poly 3 hydroxyalkanoate depolymerase  C50 | C50 Medium chain length aliphatic Polyhydroxyalkanoate + H2O => Pre existent Polyhydroxyalkanoate granule + 3 Hydroxypentanoic acid + H+ | cytosol | - | PP_5004 | -
Poly  3 hydroxyalkanoate  polymerase  R 3 Hydroxyheptanoyl CoA | Pre existent Polyhydroxyalkanoate granule + 3 Hydroxyheptanoyl CoA => C70 Medium chain length aliphatic Polyhydroxyalkanoate + Coenzyme A | cytosol | - | PP_5003 or PP_5005 | -
Poly 3 hydroxyalkanoate depolymerase  C70 | C70 Medium chain length aliphatic Polyhydroxyalkanoate + H2O => Pre existent Polyhydroxyalkanoate granule + 3 hydroxyheptanoic acid + H+ | cytosol | - | PP_5004 | -
Poly  3 hydroxyalkanoate  polymerase  R 3 Hydroxynonanoyl CoA | Pre existent Polyhydroxyalkanoate granule + 3 Hydroxynonanoyl CoA => C90 Medium chain length aliphatic Polyhydroxyalkanoate + Coenzyme A | cytosol | - | PP_5003 or PP_5005 | -
Poly 3 hydroxyalkanoate depolymerase  C90 | C90 Medium chain length aliphatic Polyhydroxyalkanoate + H2O => Pre existent Polyhydroxyalkanoate granule + 3 hydroxynonanoic acid + H+ | cytosol | - | PP_5004 | -
Poly  3 hydroxyalkanoate  polymerase  R 3 Hydroxyphenyldecanoyl CoA | Pre existent Polyhydroxyalkanoate granule + 3 Hydroxyphenyldecanoyl CoA => C100 Medium chain length phenyl Polyhydroxyalkanoate + Coenzyme A | cytosol | - | PP_5003 | -
Poly 3 hydroxyalkanoate depolymerase  Phenyl C100 | C100 Medium chain length phenyl Polyhydroxyalkanoate + H2O => Pre existent Polyhydroxyalkanoate granule + 3 Hydroxy 10 phenyldecanoic acid + H+ | cytosol | - | PP_5004 | -
Poly  3 hydroxyalkanoate  polymerase  R 3 Hydroxyphenylbutyryl CoA | Pre existent Polyhydroxyalkanoate granule + 3 Hydroxyphenylbutanoyl CoA => C40 Medium chain length phenyl Polyhydroxyalkanoate + Coenzyme A | cytosol | - | PP_5003 | -
Poly 3 hydroxyalkanoate depolymerase  Phenyl C40 | C40 Medium chain length phenyl Polyhydroxyalkanoate + H2O => Pre existent Polyhydroxyalkanoate granule + 3 Hydroxyphenylbutanoic acid + H+ | cytosol | - | PP_5004 | -
Poly  3 hydroxyalkanoate  polymerase  R 3 Hydroxyphenylpentanoyl CoA | Pre existent Polyhydroxyalkanoate granule + 3 Hydroxyphenylpentanoyl CoA => C50 Medium chaing length phenyl Polyhydroxyalkanoate + Coenzyme A | cytosol | - | PP_5003 or PP_5005 | -
Poly 3 hydroxyalkanoate depolymerase  Phenyl C50 | C50 Medium chaing length phenyl Polyhydroxyalkanoate + H2O => Pre existent Polyhydroxyalkanoate granule + 3 Hydroxy 5 phenylpentanoic acic + H+ | cytosol | - | PP_5004 | -
Poly  3 hydroxyalkanoate  polymerase  R 3 Hydroxyphenylhexanoyl CoA | Pre existent Polyhydroxyalkanoate granule + 3 Hydroxyphenylhexanoyl CoA => C60 Medium chaing length phenyl Polyhydroxyalkanoate + Coenzyme A | cytosol | - | PP_5003 | -
Poly 3 hydroxyalkanoate depolymerase  Phenyl C60 | C60 Medium chaing length phenyl Polyhydroxyalkanoate + H2O => Pre existent Polyhydroxyalkanoate granule + 3 Hydroxy 6 phenylhexanoic acid + H+ | cytosol | - | PP_5004 | -
Poly  3 hydroxyalkanoate  polymerase  R 3 Hydroxyphenylheptanoyl CoA | Pre existent Polyhydroxyalkanoate granule + 3 Hydroxyphenylheptanoyl CoA => C70 Medium chain length phenyl Polyhydroxyalkanoate + Coenzyme A | cytosol | - | PP_5003 | -
Poly 3 hydroxyalkanoate depolymerase  Phenyl C70 | C70 Medium chain length phenyl Polyhydroxyalkanoate + H2O => Pre existent Polyhydroxyalkanoate granule + 3 Hydroxy 7 phenylheptanoic acid + H+ | cytosol | - | PP_5004 | -
Poly  3 hydroxyalkanoate  polymerase  R 3 Hydroxyphenyloctanoyl CoA | Pre existent Polyhydroxyalkanoate granule + 3 Hydroxyphenyloctanoyl CoA => C80 Medium chain length phenyl Polyhydroxyalkanoate + Coenzyme A | cytosol | - | PP_5003 | -
Poly 3 hydroxyalkanoate depolymerase  Phenyl C80 | C80 Medium chain length phenyl Polyhydroxyalkanoate + H2O => Pre existent Polyhydroxyalkanoate granule + 3 Hydroxy 8 phenyloctanoic acid + H+ | cytosol | - | PP_5004 | -
Poly  3 hydroxyalkanoate  polymerase  R 3 Hydroxyphenylnonanoyl CoA | Pre existent Polyhydroxyalkanoate granule + 3 Hydroxyphenylnonanoyl CoA => C90 Medium chain length phenyl Polyhydroxyalkanoate + Coenzyme A | cytosol | - | PP_5003 | -
Poly 3 hydroxyalkanoate depolymerase  Phenyl C90 | C90 Medium chain length phenyl Polyhydroxyalkanoate + H2O => Pre existent Polyhydroxyalkanoate granule + 3 Hydroxy 9 phenylnonanoic acid + H+ | cytosol | - | PP_5004 | -
Poly  3 hydroxyalkanoate  polymerase  R 3 Hydroxyacetylthiobutanoyl CoA | Pre existent Polyhydroxyalkanoate granule + 3 Hydroxy 4 acetylthiobutanyl CoA => C40 Medium chain length acetylthio Polyhydroxyalkanoate + Coenzyme A | cytosol | - | PP_5003 or PP_5005 | -
Poly 3 hydroxyalkanoate depolymerase  Acetylthio C40 | C40 Medium chain length acetylthio Polyhydroxyalkanoate + H2O => Pre existent Polyhydroxyalkanoate granule + 3 Hydroxy 4 acetylthiobutanoic acid + H+ | cytosol | - | PP_5004 | -
Poly  3 hydroxyalkanoate  polymerase  R 3 Hydroxyacetylthiohexanoyl CoA | Pre existent Polyhydroxyalkanoate granule + 3 Hydroxy 6 acetylthiohexanoyl CoA => C60 Medium chain length acetylthio Polyhydroxyalkanoate + Coenzyme A | cytosol | - | PP_5003 or PP_5005 | -
Poly 3 hydroxyalkanoate depolymerase  Acetylthio C60 | C60 Medium chain length acetylthio Polyhydroxyalkanoate + H2O => Pre existent Polyhydroxyalkanoate granule + 3 Hydroxy 6acetylthiohexanoic acid + H+ | cytosol | - | PP_5004 | -
R 3 Hydroxyacid Acyl CoA Synthetase  Acetylthio C60 | 3 Hydroxy 6acetylthiohexanoic acid + ATP C10H12N5O13P3 + Coenzyme A => 3 Hydroxy 6 acetylthiohexanoyl CoA + AMP C10H12N5O7P + Diphosphate | cytosol | - | PP_4549 or PP_4550 | -
R hydroxy acetylthio acyl CoA thioesterase  Acetylthio C60 | 3 Hydroxy 6 acetylthiohexanoyl CoA + H2O => 3 Hydroxy 6acetylthiohexanoic acid + Coenzyme A + H+ | cytosol | - | PP_4762 | -
R  Hydroxyacyl CoANADP oxidoreductase | 3 Oxo 6 acetylthiohexanoyl CoA + H+ + Nicotinamide adenine dinucleotide phosphate - reduced <=> 3 Hydroxy 6 acetylthiohexanoyl CoA + Nicotinamide adenine dinucleotide phosphate | cytosol | - | PP_1914 | -
R 3 Hydroxyacid Acyl CoA Synthetase  Acetylthio C40 | 3 Hydroxy 4 acetylthiobutanoic acid + ATP C10H12N5O13P3 + Coenzyme A => 3 Hydroxy 4 acetylthiobutanyl CoA + AMP C10H12N5O7P + Diphosphate | cytosol | - | PP_4549 or PP_4550 | -
R hydroxy acetylthio acyl CoA thioesterase  Acetylthio C40 | 3 Hydroxy 4 acetylthiobutanyl CoA + H2O => 3 Hydroxy 4 acetylthiobutanoic acid + Coenzyme A + H+ | cytosol | - | PP_4762 | -
R 3 Hydroxyacid Acyl CoA Synthetase  Phenyl C90 | 3 Hydroxy 9 phenylnonanoic acid + ATP C10H12N5O13P3 + Coenzyme A => 3 Hydroxyphenylnonanoyl CoA + AMP C10H12N5O7P + Diphosphate | cytosol | - | PP_4549 or PP_4550 | -
R hydroxy phenyl acyl CoA thioesterase  Phenyl C90 | 3 Hydroxyphenylnonanoyl CoA + H2O => 3 Hydroxy 9 phenylnonanoic acid + Coenzyme A + H+ | cytosol | - | PP_4762 | -
R  Hydroxyacyl CoANADP oxidoreductase | 3 Oxophenylnonanoyl CoA + H+ + Nicotinamide adenine dinucleotide phosphate - reduced <=> 3 Hydroxyphenylnonanoyl CoA + Nicotinamide adenine dinucleotide phosphate | cytosol | - | PP_1914 | -
R 3 Hydroxyacid Acyl CoA Synthetase  Phenyl C80 | 3 Hydroxy 8 phenyloctanoic acid + ATP C10H12N5O13P3 + Coenzyme A => 3 Hydroxyphenyloctanoyl CoA + AMP C10H12N5O7P + Diphosphate | cytosol | - | PP_4549 or PP_4550 | -
R hydroxy phenyl acyl CoA thioesterase  Phenyl C80 | 3 Hydroxyphenyloctanoyl CoA + H2O => 3 Hydroxy 8 phenyloctanoic acid + Coenzyme A + H+ | cytosol | - | PP_4762 | -
R  Hydroxyacyl CoANADP oxidoreductase | 3 Oxophenyloctanoyl CoA + H+ + Nicotinamide adenine dinucleotide phosphate - reduced <=> 3 Hydroxyphenyloctanoyl CoA + Nicotinamide adenine dinucleotide phosphate | cytosol | - | PP_1914 | -
R 3 Hydroxyacid Acyl CoA Synthetase  Phenyl C70 | 3 Hydroxy 7 phenylheptanoic acid + ATP C10H12N5O13P3 + Coenzyme A => 3 Hydroxyphenylheptanoyl CoA + AMP C10H12N5O7P + Diphosphate | cytosol | - | PP_4549 or PP_4550 | -
R hydroxy phenyl acyl CoA thioesterase  Phenyl C70 | 3 Hydroxyphenylheptanoyl CoA + H2O => 3 Hydroxy 7 phenylheptanoic acid + Coenzyme A + H+ | cytosol | - | PP_4762 | -
R  Hydroxyacyl CoANADP oxidoreductase | 3 Oxophenylheptanoyl CoA + H+ + Nicotinamide adenine dinucleotide phosphate - reduced <=> 3 Hydroxyphenylheptanoyl CoA + Nicotinamide adenine dinucleotide phosphate | cytosol | - | PP_1914 | -
R 3 Hydroxyacid Acyl CoA Synthetase  Phenyl C60 | 3 Hydroxy 6 phenylhexanoic acid + ATP C10H12N5O13P3 + Coenzyme A => 3 Hydroxyphenylhexanoyl CoA + AMP C10H12N5O7P + Diphosphate | cytosol | - | PP_4549 or PP_4550 | -
R hydroxy phenyl acyl CoA thioesterase  Phenyl C60 | 3 Hydroxyphenylhexanoyl CoA + H2O => 3 Hydroxy 6 phenylhexanoic acid + Coenzyme A + H+ | cytosol | - | PP_4762 | -
R  Hydroxyacyl CoANADP oxidoreductase | 3 Oxophenylhexanoyl CoA + H+ + Nicotinamide adenine dinucleotide phosphate - reduced <=> 3 Hydroxyphenylhexanoyl CoA + Nicotinamide adenine dinucleotide phosphate | cytosol | - | PP_1914 | -
R 3 Hydroxyacid Acyl CoA Synthetase  Phenyl C50 | 3 Hydroxy 5 phenylpentanoic acic + ATP C10H12N5O13P3 + Coenzyme A => 3 Hydroxyphenylpentanoyl CoA + AMP C10H12N5O7P + Diphosphate | cytosol | - | PP_4549 or PP_4550 | -
R hydroxy phenyl acyl CoA thioesterase  Phenyl C50 | 3 Hydroxyphenylpentanoyl CoA + H2O => 3 Hydroxy 5 phenylpentanoic acic + Coenzyme A + H+ | cytosol | - | PP_4762 | -
R  Hydroxyacyl CoANADP oxidoreductase | 3 Oxophenylpentanoyl CoA + H+ + Nicotinamide adenine dinucleotide phosphate - reduced <=> 3 Hydroxyphenylpentanoyl CoA + Nicotinamide adenine dinucleotide phosphate | cytosol | - | PP_1914 | -
R 3 Hydroxyacid Acyl CoA Synthetase  Phenyl C40 | 3 Hydroxyphenylbutanoic acid + ATP C10H12N5O13P3 + Coenzyme A => 3 Hydroxyphenylbutanoyl CoA + AMP C10H12N5O7P + Diphosphate | cytosol | - | PP_4549 or PP_4550 | -
R hydroxy phenyl acyl CoA thioesterase  Phenyl C40 | 3 Hydroxyphenylbutanoyl CoA + H2O => 3 Hydroxyphenylbutanoic acid + Coenzyme A + H+ | cytosol | - | PP_4762 | -
R  Hydroxyacyl CoANADP oxidoreductase | 3 Oxophenylbutanoyl CoA + H+ + Nicotinamide adenine dinucleotide phosphate - reduced <=> 3 Hydroxyphenylbutanoyl CoA + Nicotinamide adenine dinucleotide phosphate | cytosol | - | PP_1914 | -
R 3 Hydroxyacid Acyl CoA Synthetase  Phenyl C100 | 3 Hydroxy 10 phenyldecanoic acid + ATP C10H12N5O13P3 + Coenzyme A => 3 Hydroxyphenyldecanoyl CoA + AMP C10H12N5O7P + Diphosphate | cytosol | - | PP_4549 or PP_4550 | -
R hydroxy phenyl acyl CoA thioesterase  Phenyl C100 | 3 Hydroxyphenyldecanoyl CoA + H2O => 3 Hydroxy 10 phenyldecanoic acid + Coenzyme A + H+ | cytosol | - | PP_4762 | -
R  Hydroxyacyl CoANADP oxidoreductase | 3 Oxophenyldecanoyl CoA + H+ + Nicotinamide adenine dinucleotide phosphate - reduced <=> 3 Hydroxyphenyldecanoyl CoA + Nicotinamide adenine dinucleotide phosphate | cytosol | - | PP_1914 | -
R 3 Hydroxyacid Acyl CoA Synthetase  C90 | 3 hydroxynonanoic acid + ATP C10H12N5O13P3 + Coenzyme A => 3 Hydroxynonanoyl CoA + AMP C10H12N5O7P + Diphosphate | cytosol | - | PP_0763 or PP_4549 or PP_4550 | -
R hydroxy acyl CoA thioesterase  C90 | 3 Hydroxynonanoyl CoA + H2O => 3 hydroxynonanoic acid + Coenzyme A + H+ | cytosol | - | PP_4762 | -
3R  3 Hydroxyacyl CoANADP oxidoreductase | 3 Oxononanoyl CoA + H+ + Nicotinamide adenine dinucleotide phosphate - reduced <=> 3 Hydroxynonanoyl CoA + Nicotinamide adenine dinucleotide phosphate | cytosol | - | PP_1914 | -
R 3 Hydroxyacid Acyl CoA Synthetase  C70 | 3 hydroxyheptanoic acid + ATP C10H12N5O13P3 + Coenzyme A => 3 Hydroxyheptanoyl CoA + AMP C10H12N5O7P + Diphosphate | cytosol | - | PP_0763 or PP_4549 or PP_4550 | -
R hydroxy acyl CoA thioesterase  C70 | 3 Hydroxyheptanoyl CoA + H2O => 3 hydroxyheptanoic acid + Coenzyme A + H+ | cytosol | - | PP_4762 | -
3R  3 Hydroxyacyl CoANADP oxidoreductase | 3 oxoheptanoyl CoA + H+ + Nicotinamide adenine dinucleotide phosphate - reduced <=> 3 Hydroxyheptanoyl CoA + Nicotinamide adenine dinucleotide phosphate | cytosol | - | PP_1914 | -
R 3 Hydroxyacid Acyl CoA Synthetase  C50 | 3 Hydroxypentanoic acid + ATP C10H12N5O13P3 + Coenzyme A => 3 Hydroxpypentoyl CoA + AMP C10H12N5O7P + Diphosphate | cytosol | - | PP_0763 or PP_4549 or PP_4550 | -
R hydroxy acyl CoA thioesterase  C50 | 3 Hydroxpypentoyl CoA + H2O => 3 Hydroxypentanoic acid + Coenzyme A + H+ | cytosol | - | PP_4762 | -
R 3 Hydroxyacid Acyl CoA Synthetase  C40 | ATP C10H12N5O13P3 + (R)-3-Hydroxybutanoate + Coenzyme A => (R)-3-Hydroxybutyryl-CoA + AMP C10H12N5O7P + Diphosphate | cytosol | - | PP_0763 or PP_4549 or PP_4550 | -
R 3 Hydroxyacid Acyl CoA Synthetase  C60 | 3 hydroxyhexanoic acid + ATP C10H12N5O13P3 + Coenzyme A => (R)-Hydroxyhexanoyl-CoA + AMP C10H12N5O7P + Diphosphate | cytosol | - | PP_0763 or PP_4549 or PP_4550 | -
R hydroxy acyl CoA thioesterase  C60 | (R)-Hydroxyhexanoyl-CoA + H2O => 3 hydroxyhexanoic acid + Coenzyme A + H+ | cytosol | - | PP_4762 | -
3R  3 Hydroxyacyl CoANADP oxidoreductase | 3-Oxohexanoyl-CoA + H+ + Nicotinamide adenine dinucleotide phosphate - reduced <=> (R)-Hydroxyhexanoyl-CoA + Nicotinamide adenine dinucleotide phosphate | cytosol | 1.1.1.36 | PP_1914 | -
R 3 Hydroxyacid Acyl CoA Synthetase  C142 | 3 hydroxy 5Z 8Z tetradecedienic acid + ATP C10H12N5O13P3 + Coenzyme A => 3 hydroxy 5Z 8Z tetradecedienyl CoA + AMP C10H12N5O7P + Diphosphate | cytosol | - | PP_0763 or PP_4549 or PP_4550 | -
R hydroxy acyl CoA thioesterase  C142 | 3 hydroxy 5Z 8Z tetradecedienyl CoA + H2O => 3 hydroxy 5Z 8Z tetradecedienic acid + Coenzyme A + H+ | cytosol | - | PP_4762 | -
R  Hydroxyacyl CoANADP oxidoreductase | 3 oxo 5Z 8Z tetradec dienyl CoA + H+ + Nicotinamide adenine dinucleotide phosphate - reduced <=> 3 hydroxy 5Z 8Z tetradecedienyl CoA + Nicotinamide adenine dinucleotide phosphate | cytosol | - | PP_1914 | -
R 3 Hydroxyacid Acyl CoA Synthetase  C141 | 3 hydroxy 5Z tetradecenic acid + ATP C10H12N5O13P3 + Coenzyme A => 3 hydroxy 5Z tetradecenyl CoA + AMP C10H12N5O7P + Diphosphate | cytosol | - | PP_0763 or PP_4549 or PP_4550 | -
R hydroxy acyl CoA thioesterase  C141 | 3 hydroxy 5Z tetradecenyl CoA + H2O => 3 hydroxy 5Z tetradecenic acid + Coenzyme A + H+ | cytosol | - | PP_4762 | -
R  Hydroxyacyl CoANADP oxidoreductase | 3 oxo 5Z tetradecenyl CoA + H+ + Nicotinamide adenine dinucleotide phosphate - reduced <=> 3 hydroxy 5Z tetradecenyl CoA + Nicotinamide adenine dinucleotide phosphate | cytosol | - | PP_1914 | -
R 3 Hydroxyacid Acyl CoA Synthetase  C141 | 3 hydroxy cis myristol 7 en + ATP C10H12N5O13P3 + Coenzyme A => (R)-3-hydroxy-cis-myristol-7-eoyl-CoA + AMP C10H12N5O7P + Diphosphate | cytosol | - | PP_0763 or PP_4549 or PP_4550 | -
R hydroxy acyl CoA thioesterase  C141 | (R)-3-hydroxy-cis-myristol-7-eoyl-CoA + H2O => 3 hydroxy cis myristol 7 en + Coenzyme A + H+ | cytosol | - | PP_4762 | -
R  Hydroxyacyl CoANADP oxidoreductase | 3 oxo 7Z tetradecenyl CoA + H+ + Nicotinamide adenine dinucleotide phosphate - reduced <=> (R)-3-hydroxy-cis-myristol-7-eoyl-CoA + Nicotinamide adenine dinucleotide phosphate | cytosol | - | PP_1914 | -
R 3 Hydroxyacid Acyl CoA Synthetase  C140 | 3 Hydroxytetradecanoic acid + ATP C10H12N5O13P3 + Coenzyme A => (R)-3-hydroxytetradecanoyl-coa + AMP C10H12N5O7P + Diphosphate | cytosol | - | PP_0763 or PP_4549 or PP_4550 | -
R hydroxy acyl CoA thioesterase  C140 | (R)-3-hydroxytetradecanoyl-coa + H2O => 3 Hydroxytetradecanoic acid + Coenzyme A + H+ | cytosol | - | PP_4762 | -
3R  3 Hydroxyacyl CoANADP oxidoreductase | 3-Oxotetradecanoyl-CoA + H+ + Nicotinamide adenine dinucleotide phosphate - reduced <=> (R)-3-hydroxytetradecanoyl-coa + Nicotinamide adenine dinucleotide phosphate | cytosol | 1.1.1.36 | PP_1914 | -
R 3 Hydroxyacid Acyl CoA Synthetase  C121d6 | 3 Hydroxydodecanoic 6 en acid + ATP C10H12N5O13P3 + Coenzyme A => 3 hydroxy 6Z dodedecenyl CoA + AMP C10H12N5O7P + Diphosphate | cytosol | - | PP_0763 or PP_4549 or PP_4550 | -
R hydroxy acyl CoA thioesterase  C121d6 | 3 hydroxy 6Z dodedecenyl CoA + H2O => 3 Hydroxydodecanoic 6 en acid + Coenzyme A + H+ | cytosol | - | PP_4762 | -
R  Hydroxyacyl CoANADP oxidoreductase | 3 oxo 6Z dodedecenyl CoA + H+ + Nicotinamide adenine dinucleotide phosphate - reduced <=> 3 hydroxy 6Z dodedecenyl CoA + Nicotinamide adenine dinucleotide phosphate | cytosol | - | PP_1914 | -
R 3 Hydroxyacid Acyl CoA Synthetase  C121 | 3 Hydroxydodecanoic 5 en acid + ATP C10H12N5O13P3 + Coenzyme A => (R)-Hydroxydodecanoyl-5-en-CoA + AMP C10H12N5O7P + Diphosphate | cytosol | - | PP_0763 or PP_4549 or PP_4550 | -
R hydroxy acyl CoA thioesterase  C121 | (R)-Hydroxydodecanoyl-5-en-CoA + H2O => 3 Hydroxydodecanoic 5 en acid + Coenzyme A + H+ | cytosol | - | PP_4762 | -
R  Hydroxyacyl CoANADP oxidoreductase | 3 oxo 5Z dodedecenyl CoA + H+ + Nicotinamide adenine dinucleotide phosphate - reduced <=> (R)-Hydroxydodecanoyl-5-en-CoA + Nicotinamide adenine dinucleotide phosphate | cytosol | - | PP_1914 | -
R 3 Hydroxyacid Acyl CoA Synthetase  C120 | 3 Hydroxydodecanoic acid + ATP C10H12N5O13P3 + Coenzyme A => (R)-3-Hydroxydodecanoyl-CoA + AMP C10H12N5O7P + Diphosphate | cytosol | - | PP_0763 or PP_4549 or PP_4550 | -
R hydroxy acyl CoA thioesterase  C120 | (R)-3-Hydroxydodecanoyl-CoA + H2O => 3 Hydroxydodecanoic acid + Coenzyme A + H+ | cytosol | - | PP_4762 | -
R  Hydroxyacyl CoANADP oxidoreductase | 3-Oxododecanoyl-CoA + H+ + Nicotinamide adenine dinucleotide phosphate - reduced <=> (R)-3-Hydroxydodecanoyl-CoA + Nicotinamide adenine dinucleotide phosphate | cytosol | - | PP_1914 | -
R 3 Hydroxyacid Acyl CoA Synthetase  C101 | 3 Hydroxy 4Z decenic acid + ATP C10H12N5O13P3 + Coenzyme A => 3 Hydroxy 4Z decenoyl CoA + AMP C10H12N5O7P + Diphosphate | cytosol | - | PP_0763 or PP_4549 or PP_4550 | -
R hydroxy phenyl acyl CoA thioesterase  C101 | 3 Hydroxy 4Z decenoyl CoA + H2O => 3 Hydroxy 4Z decenic acid + Coenzyme A + H+ | cytosol | - | PP_4762 | -
3R  3 Hydroxyacyl CoANADP oxidoreductase | 3 oxo 4Z decenoyl CoA + H+ + Nicotinamide adenine dinucleotide phosphate - reduced <=> 3 Hydroxy 4Z decenoyl CoA + Nicotinamide adenine dinucleotide phosphate | cytosol | - | PP_1914 | -
R 3 Hydroxyacid Acyl CoA Synthetase  C100 | 3 hydroxydecanoic acid + ATP C10H12N5O13P3 + Coenzyme A => (R)-Hydroxydecanoyl-CoA + AMP C10H12N5O7P + Diphosphate | cytosol | - | PP_0763 or PP_4549 or PP_4550 | -
R hydroxy acyl CoA thioesterase  C100 | (R)-Hydroxydecanoyl-CoA + H2O => 3 hydroxydecanoic acid + Coenzyme A + H+ | cytosol | - | PP_4762 | -
3R  3 Hydroxyacyl CoANADP oxidoreductase | 3-Oxodecanoyl-CoA + H+ + Nicotinamide adenine dinucleotide phosphate - reduced <=> (R)-Hydroxydecanoyl-CoA + Nicotinamide adenine dinucleotide phosphate | cytosol | 1.1.1.36 | PP_1914 | -
R 3 Hydroxyacid Acyl CoA Synthetase  C80 | 3 hydroxyoctanoic acid + ATP C10H12N5O13P3 + Coenzyme A => (R)-Hydroxyoctanoyl-CoA + AMP C10H12N5O7P + Diphosphate | cytosol | - | PP_0763 or PP_4549 or PP_4550 | -
R hydroxy acyl CoA thioesterase  C80 | (R)-Hydroxyoctanoyl-CoA + H2O => 3 hydroxyoctanoic acid + Coenzyme A + H+ | cytosol | - | PP_4762 | -
3R  3 Hydroxyacyl CoANADP oxidoreductase | 3-Oxooctanoyl-CoA + H+ + Nicotinamide adenine dinucleotide phosphate - reduced <=> (R)-Hydroxyoctanoyl-CoA + Nicotinamide adenine dinucleotide phosphate | cytosol | 1.1.1.36 | PP_1914 | -
3 Hydroxy 4 Acetylthiobutanoyl CoA Hydrolase | 3 Hydroxy 4 acetylthiobutanyl CoA + H2O => 3 Hydroxy 4 acetylthiobutanoic acid + Coenzyme A + H+ | cytosol | - | PP_4762 | -
R 3 Hydroxyacid Acyl CoA Synthetase  C160 | 3 Hydroxyhexadecanoic acid + ATP C10H12N5O13P3 + Coenzyme A => 3 Hydroxyhexadecanoyl CoA + AMP C10H12N5O7P + Diphosphate | cytosol | - | PP_0763 or PP_4549 or PP_4550 | -
R hydroxy acyl CoA thioesterase  C160 | 3 Hydroxyhexadecanoyl CoA + H2O => 3 Hydroxyhexadecanoic acid + Coenzyme A + H+ | cytosol | - | PP_4762 | -

Subsystem: PHAs Metabolism